One subsystem of Streptococcus_thermophilus_CNRZ1066_SEED_model (yw595/SEED), a genome-scale metabolic model of Streptococcus thermophilus CNRZ1066: 5 reactions and 3 genes.

- ATP + Pyridoxal <-> ADP + Pyridoxal phosphate in the cytosol. ATP:pyridoxal 5'-phosphotransferase (EC 2.7.1.35), encoded by peg.21.
- H2O + NAD + D-Erythrose4-phosphate <-> NADH + 2 H+ + 4-Phosphoerythronate in the cytosol. D-erythrose 4-phosphate:NAD+ oxidoreductase (EC 1.2.1.72), encoded by peg.707.
- ATP + PM <-> ADP + Pyridoxamine phosphate in the cytosol. ATP:pyridoxal 5'-phosphotransferase (EC 2.7.1.35), encoded by peg.21.
- ATP + Pyridoxol <-> ADP + Pyridoxine phosphate in the cytosol. ATP:pyridoxal 5'-phosphotransferase (EC 2.7.1.-, 2.7.1.35), encoded by peg.21.
- 2-Oxoglutarate + 4-(Phosphonooxy)-threonine <-> L-Glutamate + 2-Oxo-3-hydroxy-4-phosphobutanoate in the cytosol. O-Phospho-4-hydroxy-L-threonine:2-oxoglutarate aminotransferase (EC 2.6.1.52), encoded by peg.1137.

Genes: peg.21, peg.707, peg.1137

Subsystem: Pyridoxin (Vitamin B6) Biosynthesis